A KEGG organism pathway
Organism: Shewanella sp. YLB-09 (Prokaryotes > Bacteria > other Gammaproteobacteria > Shewanella)
Derived from the reference map by orthology, which does not show that the pathway is active here.
Only part of this genome's gene assignments is listed here.

Reaction sequence 1 (genes listed for only part of it):
1. Palmitoyl-CoA => trans-Hexadec-2-enoyl-CoA. Reaction R01279.
2. trans-Hexadec-2-enoyl-CoA <=> (S)-3-Hydroxyhexadecanoyl-CoA. (S)-3-Hydroxyhexadecanoyl-CoA <=> trans-Hexadec-2-enoyl-CoA + H2O (R04738, EC 4.2.1.17). Catalysed by 3-hydroxyacyl-CoA dehydrogenase / enoyl-CoA hydratase / 3-hydroxybutyryl-CoA epimerase: fadJ (FS418_09820); 3-hydroxyacyl-CoA dehydrogenase / enoyl-CoA hydratase / 3-hydroxybutyryl-CoA epimerase / enoyl-CoA isomerase: fadB (FS418_00095).
3. (S)-3-Hydroxyhexadecanoyl-CoA <=> 3-Oxopalmitoyl-CoA. (S)-3-Hydroxyhexadecanoyl-CoA + NAD+ <=> 3-Oxopalmitoyl-CoA + NADH + H+ (R04737, EC 1.1.1.35). Catalysed by 3-hydroxyacyl-CoA dehydrogenase / enoyl-CoA hydratase / 3-hydroxybutyryl-CoA epimerase: fadJ; 3-hydroxyacyl-CoA dehydrogenase / enoyl-CoA hydratase / 3-hydroxybutyryl-CoA epimerase / enoyl-CoA isomerase: fadB.
4. 3-Oxopalmitoyl-CoA <=> Tetradecanoyl-CoA + Acetyl-CoA. Tetradecanoyl-CoA + Acetyl-CoA <=> CoA + 3-Oxopalmitoyl-CoA (R03991, EC 2.3.1.16). Catalysed by acetyl-CoA acyltransferase: fadA (FS418_00090), fadI (FS418_09815).
5. Tetradecanoyl-CoA => trans-Tetradec-2-enoyl-CoA. Reaction R03990.
6. trans-Tetradec-2-enoyl-CoA <=> (S)-3-Hydroxytetradecanoyl-CoA. (S)-3-Hydroxytetradecanoyl-CoA <=> trans-Tetradec-2-enoyl-CoA + H2O (R04740, EC 4.2.1.17). Catalysed by 3-hydroxyacyl-CoA dehydrogenase / enoyl-CoA hydratase / 3-hydroxybutyryl-CoA epimerase: fadJ; 3-hydroxyacyl-CoA dehydrogenase / enoyl-CoA hydratase / 3-hydroxybutyryl-CoA epimerase / enoyl-CoA isomerase: fadB.
7. (S)-3-Hydroxytetradecanoyl-CoA <=> 3-Oxotetradecanoyl-CoA. (S)-3-Hydroxytetradecanoyl-CoA + NAD+ <=> 3-Oxotetradecanoyl-CoA + NADH (R04739, EC 1.1.1.35). Catalysed by 3-hydroxyacyl-CoA dehydrogenase / enoyl-CoA hydratase / 3-hydroxybutyryl-CoA epimerase: fadJ; 3-hydroxyacyl-CoA dehydrogenase / enoyl-CoA hydratase / 3-hydroxybutyryl-CoA epimerase / enoyl-CoA isomerase: fadB.
8. 3-Oxotetradecanoyl-CoA <=> Lauroyl-CoA + Acetyl-CoA. Lauroyl-CoA + Acetyl-CoA <=> CoA + 3-Oxotetradecanoyl-CoA (R03858, EC 2.3.1.16). Catalysed by acetyl-CoA acyltransferase: fadA, fadI.
9. Lauroyl-CoA => 2-trans-Dodecenoyl-CoA. Reaction R03857.
10. 2-trans-Dodecenoyl-CoA <=> (S)-3-Hydroxydodecanoyl-CoA. (S)-3-Hydroxydodecanoyl-CoA <=> 2-trans-Dodecenoyl-CoA + H2O (R04170, EC 4.2.1.17). Catalysed by 3-hydroxyacyl-CoA dehydrogenase / enoyl-CoA hydratase / 3-hydroxybutyryl-CoA epimerase: fadJ; 3-hydroxyacyl-CoA dehydrogenase / enoyl-CoA hydratase / 3-hydroxybutyryl-CoA epimerase / enoyl-CoA isomerase: fadB.
11. (S)-3-Hydroxydodecanoyl-CoA <=> 3-Oxododecanoyl-CoA. (S)-3-Hydroxydodecanoyl-CoA + NAD+ <=> 3-Oxododecanoyl-CoA + NADH + H+ (R04741, EC 1.1.1.35). Catalysed by 3-hydroxyacyl-CoA dehydrogenase / enoyl-CoA hydratase / 3-hydroxybutyryl-CoA epimerase: fadJ; 3-hydroxyacyl-CoA dehydrogenase / enoyl-CoA hydratase / 3-hydroxybutyryl-CoA epimerase / enoyl-CoA isomerase: fadB.
12. 3-Oxododecanoyl-CoA <=> Decanoyl-CoA + Acetyl-CoA. Decanoyl-CoA + Acetyl-CoA <=> CoA + 3-Oxododecanoyl-CoA (R04742, EC 2.3.1.16). Catalysed by acetyl-CoA acyltransferase: fadA, fadI.
13. Decanoyl-CoA => trans-Dec-2-enoyl-CoA. Reaction R04754.
14. trans-Dec-2-enoyl-CoA <=> (S)-Hydroxydecanoyl-CoA. (S)-Hydroxydecanoyl-CoA <=> trans-Dec-2-enoyl-CoA + H2O (R04744, EC 4.2.1.17). Catalysed by 3-hydroxyacyl-CoA dehydrogenase / enoyl-CoA hydratase / 3-hydroxybutyryl-CoA epimerase: fadJ; 3-hydroxyacyl-CoA dehydrogenase / enoyl-CoA hydratase / 3-hydroxybutyryl-CoA epimerase / enoyl-CoA isomerase: fadB.
15. (S)-Hydroxydecanoyl-CoA <=> 3-Oxodecanoyl-CoA. Reaction R04743.
16. 3-Oxodecanoyl-CoA <=> Octanoyl-CoA + Acetyl-CoA. Octanoyl-CoA + Acetyl-CoA <=> CoA + 3-Oxodecanoyl-CoA (R03778, EC 2.3.1.16). Catalysed by acetyl-CoA acyltransferase: fadA, fadI.
17. Octanoyl-CoA => trans-Oct-2-enoyl-CoA. Reaction R03777.
18. trans-Oct-2-enoyl-CoA <=> (S)-3-Hydroxyoctanoyl-CoA. (S)-3-Hydroxyoctanoyl-CoA <=> trans-Oct-2-enoyl-CoA + H2O (R04746, EC 4.2.1.17). Catalysed by 3-hydroxyacyl-CoA dehydrogenase / enoyl-CoA hydratase / 3-hydroxybutyryl-CoA epimerase: fadJ; 3-hydroxyacyl-CoA dehydrogenase / enoyl-CoA hydratase / 3-hydroxybutyryl-CoA epimerase / enoyl-CoA isomerase: fadB.
19. (S)-3-Hydroxyoctanoyl-CoA <=> 3-Oxooctanoyl-CoA. (S)-3-Hydroxyoctanoyl-CoA + NAD+ <=> 3-Oxooctanoyl-CoA + NADH + H+ (R04745, EC 1.1.1.35). Catalysed by 3-hydroxyacyl-CoA dehydrogenase / enoyl-CoA hydratase / 3-hydroxybutyryl-CoA epimerase: fadJ; 3-hydroxyacyl-CoA dehydrogenase / enoyl-CoA hydratase / 3-hydroxybutyryl-CoA epimerase / enoyl-CoA isomerase: fadB.
20. 3-Oxooctanoyl-CoA <=> Hexanoyl-CoA + Acetyl-CoA. Hexanoyl-CoA + Acetyl-CoA <=> CoA + 3-Oxooctanoyl-CoA (R04747, EC 2.3.1.16). Catalysed by acetyl-CoA acyltransferase: fadA, fadI.
21. Hexanoyl-CoA => trans-Hex-2-enoyl-CoA. Reaction R04751.
22. trans-Hex-2-enoyl-CoA <=> (S)-Hydroxyhexanoyl-CoA. (S)-Hydroxyhexanoyl-CoA <=> trans-Hex-2-enoyl-CoA + H2O (R04749, EC 4.2.1.17). Catalysed by 3-hydroxyacyl-CoA dehydrogenase / enoyl-CoA hydratase / 3-hydroxybutyryl-CoA epimerase: fadJ; 3-hydroxyacyl-CoA dehydrogenase / enoyl-CoA hydratase / 3-hydroxybutyryl-CoA epimerase / enoyl-CoA isomerase: fadB.
23. (S)-Hydroxyhexanoyl-CoA <=> 3-Oxohexanoyl-CoA. (S)-Hydroxyhexanoyl-CoA + NAD+ <=> 3-Oxohexanoyl-CoA + NADH + H+ (R04748, EC 1.1.1.35). Catalysed by 3-hydroxyacyl-CoA dehydrogenase / enoyl-CoA hydratase / 3-hydroxybutyryl-CoA epimerase: fadJ; 3-hydroxyacyl-CoA dehydrogenase / enoyl-CoA hydratase / 3-hydroxybutyryl-CoA epimerase / enoyl-CoA isomerase: fadB.
24. 3-Oxohexanoyl-CoA <=> Butanoyl-CoA + Acetyl-CoA. Acetyl-CoA + Butanoyl-CoA <=> CoA + 3-Oxohexanoyl-CoA (R01177, EC 2.3.1.16). Catalysed by acetyl-CoA acyltransferase: fadA, fadI.
25. Butanoyl-CoA => Crotonoyl-CoA. Reaction R01175.
26. Crotonoyl-CoA <=> (S)-3-Hydroxybutanoyl-CoA. (S)-3-Hydroxybutanoyl-CoA <=> Crotonoyl-CoA + H2O (R03026, EC 4.2.1.17). Catalysed by 3-hydroxyacyl-CoA dehydrogenase / enoyl-CoA hydratase / 3-hydroxybutyryl-CoA epimerase: fadJ; 3-hydroxyacyl-CoA dehydrogenase / enoyl-CoA hydratase / 3-hydroxybutyryl-CoA epimerase / enoyl-CoA isomerase: fadB.
27. (S)-3-Hydroxybutanoyl-CoA <=> Acetoacetyl-CoA. (S)-3-Hydroxybutanoyl-CoA + NAD+ <=> Acetoacetyl-CoA + NADH + H+ (R01975, EC 1.1.1.35). Catalysed by 3-hydroxyacyl-CoA dehydrogenase / enoyl-CoA hydratase / 3-hydroxybutyryl-CoA epimerase: fadJ; 3-hydroxyacyl-CoA dehydrogenase / enoyl-CoA hydratase / 3-hydroxybutyryl-CoA epimerase / enoyl-CoA isomerase: fadB.
28. Acetoacetyl-CoA <=> Acetyl-CoA. 2 Acetyl-CoA <=> CoA + Acetoacetyl-CoA (R00238, EC 2.3.1.16). Catalysed by acetyl-CoA acyltransferase: fadA, fadI.

Further reactions:
  Hexadecanoic acid <=> Palmitoyl-CoA. ATP + Hexadecanoic acid + CoA <=> AMP + Palmitoyl-CoA + Diphosphate (R01280, EC 6.2.1.3). Catalysed by long-chain-fatty-acid---CoA ligase: fadD (FS418_12105).
  (S)-3-Hydroxybutanoyl-CoA <=> (R)-3-Hydroxybutanoyl-CoA (R03276, EC 5.1.2.3). Catalysed by 3-hydroxyacyl-CoA dehydrogenase / enoyl-CoA hydratase / 3-hydroxybutyryl-CoA epimerase: fadJ; 3-hydroxyacyl-CoA dehydrogenase / enoyl-CoA hydratase / 3-hydroxybutyryl-CoA epimerase / enoyl-CoA isomerase: fadB.
  cis,cis-3,6-Dodecadienoyl-CoA <=> trans,cis-Lauro-2,6-dienoyl-CoA (R04756, EC 5.3.3.8). Catalysed by 3-hydroxyacyl-CoA dehydrogenase / enoyl-CoA hydratase / 3-hydroxybutyryl-CoA epimerase / enoyl-CoA isomerase: fadB.
  Primary alcohol <=> Aldehyde. Primary alcohol + NAD+ <=> Aldehyde + NADH + H+ (R00623, EC 1.1.1.1). Catalysed by acetaldehyde dehydrogenase / alcohol dehydrogenase: adhE (FS418_14360).

The pathway described above: Fatty acid degradation - Shewanella sp. YLB-09
KEGG pathway shey00071
Class: Metabolism > Lipid metabolism

Modules complete in this genome:
  beta-Oxidation, acyl-CoA synthesis (M00086)
  beta-Oxidation (M00087)
